Dipeptidases in Saccharomyces cerevisiae S288C
Subsystem of The Consensus Genome-Scale Metabolic Model of Yeast (hongzhonglu/digital_cell_course), a genome-scale metabolic model of Saccharomyces cerevisiae S288C. It holds 10 reactions and 2 genes.

1. Methionine aminopeptidase 2 (MAP 2) (MetAP 2) (EC 3.4.11.18) (Peptidase M)
   H2O + Met-Ala <-> L-methionine + L-alanine  (vacuole)
   Genes: MAP2 [YBL091C] or MAP1 [YLR244C]
   Note: added after new annotation (PR #142)

2. dipeptidase, EC 3.4.13.18
   H2O + Gly-Met -> L-methionine + L-glycine  (vacuole)
   MetaNetX MNXR123343
   Note: added after the Biolog update (PR #149); rhea:37323;Gly-Met_N Source

3. dipeptidase, EC 3.4.13.18
   H2O + Ala-Asp -> L-aspartate + L-alanine  (vacuole)
   MetaNetX MNXR123344
   Note: added after the Biolog update (PR #149); rhea:37267;Ala-Asp_N Source

4. L-alanyl-gamma-L-glutamate peptidase, EC 3.4.13.18
   H2O + Ala-Glu -> L-glutamate + L-alanine  (vacuole)
   MetaNetX MNXR101011
   Note: added after the Biolog update (PR #149); rhea:29335;Ala-Glu_N Source

5. cytosol nonspecific dipeptidase, EC 3.4.13.18
   H2O + Ala-Gln -> L-glutamine + L-alanine  (vacuole)
   MetaNetX MNXR123345
   Note: added after the Biolog update (PR #149); rhea:37275;Ala-Gln_N Source

6. Cytosol non-specific dipeptidase, EC 3.4.13.18
   H2O + Ala-His -> L-histidine + L-alanine  (vacuole)
   MetaNetX MNXR123347
   Note: added after the Biolog update (PR #149); rhea:37283;Ala-His_N Source

7. Cytosol non-specific dipeptidase, EC 3.4.13.18
   H2O + Ala-Thr -> L-alanine + L-threonine  (vacuole)
   MetaNetX MNXR123349
   Note: added after the Biolog update (PR #149); rhea:37299;Ala-Thr_N Source

8. Cytosol non-specific dipeptidase, EC 3.4.13.18
   H2O + Gly-Asn -> L-asparagine + L-glycine  (vacuole)
   MetaNetX MNXR123350
   Note: added after the Biolog update (PR #149); rhea:37307;Gly-Asn_N Source

9. Cytosol non-specific dipeptidase, EC 3.4.13.18
   H2O + Gly-Gln -> L-glutamine + L-glycine  (vacuole)
   MetaNetX MNXR123351
   Note: added after the Biolog update (PR #149); rhea:37315;Gly-Gln_N Source

10. cytosol nonspecific dipeptidase, EC 3.4.13.18
   H2O + Gly-Glu -> L-glutamate + L-glycine  (vacuole)
   MetaNetX MNXR123352
   Note: added after the Biolog update (PR #149); rhea:36463;Gly-Glu_N Source